Pathway: Riboflavin metabolism - Chlamydia trachomatis E/SotonE4
KEGG pathway ctre00740
Organism: Chlamydia trachomatis E/SotonE4 (Prokaryotes > Bacteria > Chlamydiota > Chlamydia)
The steps and any description are KEGG's general ones. This genome's genes are matched to them by orthology.
Class: Metabolism > Metabolism of cofactors and vitamins

Riboflavin biosynthesis, plants and bacteria, GTP => riboflavin/FMN/FAD (module M00125, partly present)
(1) GTP => 2,5-Diamino-6-(5-phospho-D-ribosylamino)pyrimidin-4(3H)-one. GTP + 4 H2O <=> Formate + 2,5-Diamino-6-(5-phospho-D-ribosylamino)pyrimidin-4(3H)-one + 2 Orthophosphate (R00425, EC 3.5.4.25). Catalysed by 3,4-dihydroxy 2-butanone 4-phosphate synthase / GTP cyclohydrolase II: SOTONE4_00775.
(2) 2,5-Diamino-6-(5-phospho-D-ribosylamino)pyrimidin-4(3H)-one => 5-Amino-6-(5'-phosphoribosylamino)uracil. 2,5-Diamino-6-(5-phospho-D-ribosylamino)pyrimidin-4(3H)-one + H2O <=> 5-Amino-6-(5'-phosphoribosylamino)uracil + Ammonia (R03459, EC 3.5.4.26). Catalysed by diaminohydroxyphosphoribosylaminopyrimidine deaminase / 5-amino-6-(5-phosphoribosylamino)uracil reductase: SOTONE4_00774.
(3) 5-Amino-6-(5'-phosphoribosylamino)uracil => 5-Amino-6-(5'-phospho-D-ribitylamino)uracil. 5-Amino-6-(5'-phospho-D-ribitylamino)uracil + NADP+ <=> 5-Amino-6-(5'-phosphoribosylamino)uracil + NADPH + H+ (R03458, EC 1.1.1.193). Catalysed by diaminohydroxyphosphoribosylaminopyrimidine deaminase / 5-amino-6-(5-phosphoribosylamino)uracil reductase: SOTONE4_00774.
(4) 5-Amino-6-(5'-phospho-D-ribitylamino)uracil => 5-Amino-6-(1-D-ribitylamino)uracil. Reaction R07280. No gene is listed for this step.
(5) New starting compound: D-Ribulose 5-phosphate => L-3,4-Dihydroxybutan-2-one 4-phosphate. D-Ribulose 5-phosphate <=> L-3,4-Dihydroxybutan-2-one 4-phosphate + Formate (R07281, EC 4.1.99.12). Catalysed by 3,4-dihydroxy 2-butanone 4-phosphate synthase / GTP cyclohydrolase II: SOTONE4_00775.
(6) 5-Amino-6-(1-D-ribitylamino)uracil + L-3,4-Dihydroxybutan-2-one 4-phosphate => 6,7-Dimethyl-8-(D-ribityl)lumazine. 5-Amino-6-(1-D-ribitylamino)uracil + L-3,4-Dihydroxybutan-2-one 4-phosphate <=> 6,7-Dimethyl-8-(D-ribityl)lumazine + 2 H2O + Orthophosphate (R04457, EC 2.5.1.78). Catalysed by 6,7-dimethyl-8-ribityllumazine synthase: SOTONE4_00776.
(7) 6,7-Dimethyl-8-(D-ribityl)lumazine => Riboflavin. 2 6,7-Dimethyl-8-(D-ribityl)lumazine <=> Riboflavin + 5-Amino-6-(1-D-ribitylamino)uracil (R00066, EC 2.5.1.9). Catalysed by riboflavin synthase: SOTONE4_00425.
(8) Riboflavin => FMN. ATP + Riboflavin <=> ADP + FMN (R00549, EC 2.7.1.26). Catalysed by riboflavin kinase / FMN adenylyltransferase: SOTONE4_00095.
(9) FMN => FAD. ATP + FMN <=> Diphosphate + FAD (R00161, EC 2.7.7.2). Catalysed by riboflavin kinase / FMN adenylyltransferase: SOTONE4_00095.

Further reactions
- Dimethylallyl phosphate + Reduced FMN => Prenylated FMNH2. Dimethylallyl phosphate + Reduced FMN <=> Prenylated FMNH2 + Orthophosphate (R11225, EC 2.5.1.129). Catalysed by flavin prenyltransferase: SOTONE4_00226.
